Cardiolipin Biosynthesis CL(a-13:0/a-25:0/a-15:0/i-14:0) (SMP0044978, PW045882)

Organism: Homo sapiens
Category: Metabolite Pathway / Disease

Description:
Cardiolipin (CL) is an important component of the inner mitochondrial membrane where it constitutes about 20% of the total lipid composition. It is essential for the optimal function of numerous enzymes that are involved in mitochondrial energy metabolism. (Wikipedia) Cardiolipin biosynthesis occurs mainly in the mitochondria, but there also exists an alternative synthesis route for CDP-diacylglycerol that takes place in the endoplasmic reticulum. This second route may supplement this pathway. All membrane-localized enzymes are coloured dark green in the image. First, dihydroxyacetone phosphate (or glycerone phosphate) from glycolysis is used by the cytosolic enzyme glycerol-3-phosphate dehydrogenase [NAD(+)] to synthesize sn-glycerol 3-phosphate. Second, the mitochondrial outer membrane enzyme glycerol-3-phosphate acyltransferase esterifies an acyl-group to the sn-1 position of sn-glycerol 3-phosphate to form 1-acyl-sn-glycerol 3-phosphate (lysophosphatidic acid or LPA). Third, the enzyme 1-acyl-sn-glycerol-3-phosphate acyltransferase converts LPA into phosphatidic acid (PA or 1,2-diacyl-sn-glycerol 3-phosphate) by esterifying an acyl-group to the sn-2 position of the glycerol backbone. PA is then transferred to the inner mitochondrial membrane to continue cardiolipin synthesis. Fourth, magnesium-dependent phosphatidate cytidylyltransferase catalyzes the conversion of PA into CDP-diacylglycerol. Fifth, CDP-diacylglycerol--glycerol-3-phosphate 3-phosphatidyltransferase synthesizes phosphatidylglycerophosphate (PGP). Sixth, phosphatidylglycerophosphatase and protein-tyrosine phosphatase dephosphorylates PGP to form phosphatidylglycerol (PG). Last, cardiolipin synthase catalyzes the synthesis of cardiolipin by transferring a phosphatidyl group from a second CDP-diacylglycerol to PG. It requires a divalent metal cation cofactor. Newly synthesized cardiolipins undergo remodeling, a process carried out by the enzyme tafazzin. A mutated tafazzin gene disrupts this post-synthetic remodeling and causes Barth syndrome (BTHS), an X-linked human disease (PMID: 16973164). BTHS patients seem to lack acyl specificity and consequently, many potential cardiolipin species can exist (PMID: 16226238).

Proteins:
Phosphatidate cytidylyltransferase 2 (CDS2, O95674); Cardiolipin synthase (CRLS1, Q9UJA2); CDP-diacylglycerol--glycerol-3-phosphate 3-phosphatidyltransferase, mitochondrial (PGS1, Q32NB8); Glycerol-3-phosphate acyltransferase 1, mitochondrial (GPAM, Q9HCL2); Glycerol-3-phosphate dehydrogenase [NAD(+)], cytoplasmic (GPD1, P21695); Phosphatidylglycerophosphatase and protein-tyrosine phosphatase 1 (PTPMT1, Q8WUK0); 1-acyl-sn-glycerol-3-phosphate acyltransferase epsilon (AGPAT5, Q9NUQ2)

Metabolites:
Anteisopentacosanoyl-CoA; Anteisotridecanoyl-CoA; CDP-DG(a-13:0/a-25:0); CDP-DG(a-15:0/i-14:0); CL(a-13:0/a-25:0/a-15:0/i-14:0); Coenzyme A; Cytidine monophosphate; Cytidine triphosphate; Dihydroxyacetone phosphate; Glycerol 3-phosphate; Hydrogen Ion; LPA(a-13:0/0:0); NAD; NADH; PA(a-13:0/a-25:0); PG(a-13:0/a-25:0); PGP(a-13:0/a-25:0); Phosphate; Pyrophosphate; Water

Steps:
1. NADH + Dihydroxyacetone phosphate + Hydrogen Ion => NAD + Glycerol 3-phosphate; enzyme: Glycerol-3-phosphate dehydrogenase [NAD(+)], cytoplasmic (GPD1)
2. Anteisotridecanoyl-CoA + Glycerol 3-phosphate => Coenzyme A + LPA(a-13:0/0:0); enzyme: Glycerol-3-phosphate acyltransferase 1, mitochondrial (GPAM)
3. Anteisopentacosanoyl-CoA + LPA(a-13:0/0:0) => Coenzyme A + PA(a-13:0/a-25:0); enzyme: 1-acyl-sn-glycerol-3-phosphate acyltransferase epsilon (AGPAT5)
4. Cytidine triphosphate + PA(a-13:0/a-25:0) => CDP-DG(a-13:0/a-25:0) + Pyrophosphate; enzyme: Phosphatidate cytidylyltransferase 2 (CDS2); EC 2.7.7.41
5. CDP-DG(a-13:0/a-25:0) + Glycerol 3-phosphate => PGP(a-13:0/a-25:0) + Cytidine monophosphate; enzyme: CDP-diacylglycerol--glycerol-3-phosphate 3-phosphatidyltransferase, mitochondrial (PGS1); EC 2.7.8.5
6. PGP(a-13:0/a-25:0) + Water => PG(a-13:0/a-25:0) + Phosphate; enzyme: Phosphatidylglycerophosphatase and protein-tyrosine phosphatase 1 (PTPMT1)
7. PG(a-13:0/a-25:0) + CDP-DG(a-15:0/i-14:0) => Cytidine monophosphate + CL(a-13:0/a-25:0/a-15:0/i-14:0); enzyme: Cardiolipin synthase (CRLS1)

Linked pathways:
Glycolysis via Dihydroxyacetone phosphate

References:
PMID 16678169, PMID 21173190, PMID 22409430, PMID 18238778, PMID 16460752, PMID 24549054, PMID 7772607, PMID 14702039, PMID 17974005